One subsystem of Path2Models BMID000000141693, a genome-scale metabolic model of Bifidobacterium longum subsp. infantis (strain ATCC 15697 / DSM 20088 / JCM 1222 / NCTC 11817 / S12): 1 reaction and 3 genes.
The model assigns no subsystems; reactions are grouped by the KEGG pathway of their KEGG reaction, so a group may be only a fragment of its pathway. Arrows are two-way because the pipeline did not curate directions.

- H(+) + beta-D-glucose 6-phosphate(2-) + ADP <-> ATP + D-glucopyranose in the intracellular. ATP:D-glucose 6-phosphotransferase (EC 2.7.1.1, 2.7.1.2), encoded by Blon_0565 or Blon_0644 or Blon_2401. KEGG R00299.

Subsystem: Butirosin and neomycin biosynthesis